AGORA2 Enterococcus faecium E1578: Exchange/demand reaction
Organism: Enterococcus faecium E1578
163 reactions and 113 genes.

1. Demand for ATP, Cytosolic
   ATP + H2O => ADP + H+ + phosphate  (cytosol)

2. DNA replication
   => DNA replication  (cytosol)
   Genes: (OIC_RS10605 or OIC_RS14190) and OIC_RS05960 and unknown gene and OIC_RS06480 and unknown gene and OIC_RS13645 and OIC_RS05975 and OIC_RS13395 and OIC_RS17335 and OIC_RS13685 and OIC_RS15070 and OIC_RS05970 and OIC_RS10905 and OIC_RS15095 and OIC_RS10910 and OIC_RS13400 and OIC_RS13445 and OIC_RS05955 and OIC_RS11155 and OIC_RS13580 and (OIC_RS05985 or OIC_RS18045) and OIC_RS13650 and OIC_RS12930

3. Protein biosynthesis
   => Protein biosynthesis  (cytosol)
   Genes: OIC_RS09670 and OIC_RS06735 and OIC_RS10090 and OIC_RS06210 and OIC_RS06315 and OIC_RS05950 and OIC_RS06420 and OIC_RS06365 and OIC_RS06270 and OIC_RS17165 and OIC_RS07635 and OIC_RS06235 and OIC_RS06245 and OIC_RS07060 and OIC_RS06355 and OIC_RS16975 and OIC_RS16340 and OIC_RS10115 and OIC_RS06240 and OIC_RS06325 and OIC_RS06345 and OIC_RS06305 and (OIC_RS06845 or OIC_RS06295) and OIC_RS05880 and unknown gene and OIC_RS17665 and OIC_RS14945 and OIC_RS06290 and OIC_RS12925 and OIC_RS06225 and OIC_RS10565 and OIC_RS16555 and OIC_RS06255 and OIC_RS09715 and OIC_RS06000 and OIC_RS06250 and OIC_RS15270 and OIC_RS06230 and OIC_RS09720 and OIC_RS06320 and OIC_RS14760 and OIC_RS16335 and OIC_RS06280 and OIC_RS10920 and (OIC_RS16380 or OIC_RS10420) and OIC_RS17345 and OIC_RS05990 and OIC_RS06265 and OIC_RS06310 and OIC_RS16970 and OIC_RS12710 and OIC_RS06350 and OIC_RS06205 and OIC_RS06300 and OIC_RS05980 and OIC_RS17450 and OIC_RS09900 and OIC_RS12705 and OIC_RS10915 and OIC_RS15715 and OIC_RS16330 and OIC_RS06285 and OIC_RS06275 and OIC_RS16550 and OIC_RS12700 and OIC_RS14935 and OIC_RS14165 and OIC_RS10545 and OIC_RS17475 and OIC_RS15155 and OIC_RS06260 and OIC_RS10925 and OIC_RS17175 and OIC_RS06600 and OIC_RS07055 and OIC_RS12440 and OIC_RS14225

4. RNA transcription
   => RNA transcription  (cytosol)
   Genes: unknown gene and OIC_RS10615 and OIC_RS05945 and OIC_RS10110 and OIC_RS16170 and unknown gene and (OIC_RS16885 or OIC_RS10195) and OIC_RS16175 and OIC_RS13550 and OIC_RS06360 and OIC_RS16890 and OIC_RS13680 and OIC_RS06475

Boundary reactions, cytosol, leaves the system: 2-(Hydroxymethyl)phenol; 4-Hydroxy-benzyl alcohol; 5-deoxyribose; Hydroquinone; Sodium; teichuronic acid (GlcA + GalNac, 45 repeating unit).

Boundary reactions, cytosol, both ways: 4,5-dihydroxy-2,3-pentanedione; Produced biomass; Peptidoglycan polymer (n-1 subunits).

Boundary reactions, extracellular space, both ways: 1,2-Diacyl-sn-glycerol (dioctadecanoyl, n-C18:0); 1,5-Diaminopentane; 2-Oxobutanoate; L-dopa; 4-Aminobutanoate; 4-Amino-5-hydroxymethyl-2-methylpyrimidine; 7-Aminoclonazepam; chenodeoxycholate; Acetate; Acetaldehyde; N-acetyl-D-glucosamine; (R)-Acetoin; Adenosine; Adenosylcobalamin; D-alanine; L-alanine; L-alanyl-L-aspartate; L-alanyl-L-glutamine; L-alanyl-L-glutamate; L-alanylglycine; L-alanyl-L-histidine; L-alanyl-L-leucine; L-alanyl-L-threonine; 7-Amino Nitrozepam; L-arabinose; Arabinotriose; Arbutin; L-arginine; Arsenobetaine; Biotin; calcium(2+); Cadmium; cellobiose; L-cysteinylglycine; Chloramphenicol; Choline; Cholate; Choline sulfate; Chloride; Carbon dioxide; Co2+; L-Carnitine; crotonobetaine; Cu2+; Clonazepam; Gemcitabine; 2,2-Difluorodeoxyuridine; glycochenodeoxycholate; 1,4-Dihydroxy-2-naphthoate; Dopamine; 2-deoxy-D-ribose; Ethanol; Fe2+; Fe3+; Ferrichrome; Folate; Formate; D-Fructose; D-Galactose; galactitol; D-Glucosamine; gamma-butyrobetaine; glycocholate; D-glucose; L-glutamine; L-glutamate; Glycine; Glycyl-L-asparagine; Glycyl-L-aspartate; glycine betaine; Glycerol; Gly-Cys; Glycyl-L-glutamine; Glycyl-L-glutamate; Glycylleucine; Glycyl-L-methionine; Glycylphenylalanine; Glycylproline; Glycyl-L-tyrosine; proton; Water; Hg2+; L-histidine; Hypoxanthine; L-isoleucine; potassium; Kestose (2 fru, 1 glc inulin-type fructo-oligosaccharide); Kestopentaose (4 fru, 1 glc inulin-type fructo-oligosaccharide); Kestotetraose (3 fru, 1 glc inulin-type fructo-oligosaccharide); D-lactate; L-lactate; Lactulose; Lactose; L-leucine; L-lysine; Maltose; Maltohexaose; maltotriose; D-Mannose; mannotriose (beta-1,4); D-Methionine; L-methionine; L-methionyl-L-alanine; L-methionine-R-sulfoxide; L-Methionine Sulfoxide; magnesium; Mn2+; D-Mannitol; Menaquinone 7; Menaquinone 8; Sodium; Nicotinate; Nitrosochloramphenicol; Ammonium; Nitrite; Nitrazepam, Benzalin, Neozepam; O2; Ornithine; Lead; Protoheme; hydrogenphosphate; (R)-Pantothenate; L-proline; Putrescine; Ubiquinone-8; D-ribose; Riboflavin; Salicin; D-glucitol; D-serine; L-serine; Siroheme; sulfate; Spermidine; Succinate; Sucrose; Taurine; taurocholate; taurochenodeoxycholate; Thiamin; L-threonine; Trehalose; L-tryptophan; Tyramine; L-tyrosine; uracil; L-valine; Xanthine; aldehydo-D-xylose; Zinc.

Genes: OIC_RS10605, OIC_RS14190, OIC_RS05960, OIC_RS06480, OIC_RS13645, OIC_RS05975, OIC_RS13395, OIC_RS17335, OIC_RS13685, OIC_RS15070, OIC_RS05970, OIC_RS10905, OIC_RS15095, OIC_RS10910, OIC_RS13400, OIC_RS13445, OIC_RS05955, OIC_RS11155, OIC_RS13580, OIC_RS05985, OIC_RS18045, OIC_RS13650, OIC_RS12930, OIC_RS09670, OIC_RS06735, OIC_RS10090, OIC_RS06210, OIC_RS06315, OIC_RS05950, OIC_RS06420, OIC_RS06365, OIC_RS06270, OIC_RS17165, OIC_RS07635, OIC_RS06235, OIC_RS06245, OIC_RS07060, OIC_RS06355, OIC_RS16975, OIC_RS16340, OIC_RS10115, OIC_RS06240, OIC_RS06325, OIC_RS06345, OIC_RS06305, OIC_RS06845, OIC_RS06295, OIC_RS05880, OIC_RS17665, OIC_RS14945, OIC_RS06290, OIC_RS12925, OIC_RS06225, OIC_RS10565, OIC_RS16555, OIC_RS06255, OIC_RS09715, OIC_RS06000, OIC_RS06250, OIC_RS15270, OIC_RS06230, OIC_RS09720, OIC_RS06320, OIC_RS14760, OIC_RS16335, OIC_RS06280, OIC_RS10920, OIC_RS16380, OIC_RS10420, OIC_RS17345, OIC_RS05990, OIC_RS06265, OIC_RS06310, OIC_RS16970, OIC_RS12710, OIC_RS06350, OIC_RS06205, OIC_RS06300, OIC_RS05980, OIC_RS17450, OIC_RS09900, OIC_RS12705, OIC_RS10915, OIC_RS15715, OIC_RS16330, OIC_RS06285, OIC_RS06275, OIC_RS16550, OIC_RS12700, OIC_RS14935, OIC_RS14165, OIC_RS10545, OIC_RS17475, OIC_RS15155, OIC_RS06260, OIC_RS10925, OIC_RS17175, OIC_RS06600, OIC_RS07055, OIC_RS12440, OIC_RS14225, OIC_RS10615, OIC_RS05945, OIC_RS10110, OIC_RS16170, OIC_RS16885, OIC_RS10195, OIC_RS16175, OIC_RS13550, OIC_RS06360, OIC_RS16890, OIC_RS13680, OIC_RS06475